Histidine metabolism in an organism or community that the file does not name
Subsystem of SRR9205872.asm1 (Gibbons-Lab/2021_microbiome_course_data), a genome-scale metabolic model of an organism or community that the file does not name. It holds 18 reactions and 18 genes.
The model file names no subsystems; reactions are grouped by the subsystem or pathway that their identifiers have in BiGG, VMH, KEGG or MetaCyc, so a group may be only a fragment of its pathway.

reaction | equation | compartment | EC | gene rule | PMID
NFORGLUAH2: N Formyl L glutamate amidohydrolase | N-Formyl-L-glutamate + H2O -> Formate + L-Glutamate + H+ | cytosol | - | - | -
HSTPT: Histidinol-phosphate transaminase | L-Glutamate + 3-(Imidazol-4-yl)-2-oxopropyl phosphate -> 2-Oxoglutarate + L-Histidinol phosphate | cytosol | 2.6.1.9 | k141_198_81 or k141_2151_15 or k141_636_19 or (k141_198_81 and k141_636_19) | -
HISTP: Histidinol-phosphatase | H2O + L-Histidinol phosphate -> L-Histidinol + Phosphate | cytosol | 3.1.3.15 | k141_2151_16 or k141_343_68 or k141_575_1 | -
HDH: Histidinol dehydrogenase, cytosol | H2O + L-Histidinol + 2 NAD+ -> 3 H+ + L-Histidine + 2 NADH | cytosol | 1.1.1.23 | k141_2151_14 | -
HISDr: Histidase r | L-Histidine -> Ammonium + Urocanate | cytosol | 4.3.1.3 | k141_710_9 | -
URCN: Urocanase | H2O + Urocanate -> 4-Imidazolone-5-propanoate | cytosol | 4.2.1.49 | k141_710_5 | -
IZPN: Imidazolonepropionase | 4-Imidazolone-5-propanoate + H2O -> N-Formimidoyl-L-glutamate | cytosol | 3.5.2.7 | k141_710_7 | -
GluForTx: Formimidoyltransferase cyclodeaminase | N-Formimidoyl-L-glutamate + 5,6,7,8-Tetrahydrofolate -> 5-Formiminotetrahydrofolate + L-Glutamate | cytosol | 2.1.2.5, 4.3.1.4 | k141_710_6 | -
HISTD: Histidinol dehydrogenase | H2O + L-Histidinol + 2 NAD+ -> 3 H+ + L-Histidine + 2 NADH | cytosol | 1.1.1.23 | k141_2151_14 | -
HISTDa: Histidinol dehydrogenase step (Histidinal forming) | L-Histidinol + NAD+ <-> H+ + L-histidinal + NADH | cytosol | - | k141_2151_14 | -
HISTDb: Histidinol dehydrogenase (histidine forming) | H2O + L-histidinal + NAD+ -> 2 H+ + L-Histidine + NADH | cytosol | - | k141_2151_14 | -
PRPPS: Phosphoribosylpyrophosphate synthetase | ATP + Alpha-D-Ribose 5-phosphate <-> AMP + H+ + 5-Phospho-alpha-D-ribose 1-diphosphate | cytosol | 2.7.6.1 | k141_1004_98 or k141_196_33 | -
ATPPRT: ATP phosphoribosyltransferase | ATP + 5-Phospho-alpha-D-ribose 1-diphosphate -> Diphosphate + 1-(5-Phosphoribosyl)-ATP | cytosol | 2.4.2.17 | k141_2151_13 | -
PRATPP: Phosphoribosyl-ATP pyrophosphatase | H2O + 1-(5-Phosphoribosyl)-ATP -> H+ + Diphosphate + 1-(5-Phosphoribosyl)-AMP | cytosol | 3.6.1.31 | k141_2151_14 or k141_636_16 or k141_982_84 | -
PRAMPC: Phosphoribosyl-AMP cyclohydrolase | H2O + 1-(5-Phosphoribosyl)-AMP -> 1-(5-Phosphoribosyl)-5-[(5-phosphoribosylamino)methylideneamino]imidazole-4-carboxamide | cytosol | 3.5.4.19 | k141_2151_14 or k141_636_16 | -
PRMICI: 1-(5-phosphoribosyl)-5-[(5-phosphoribosylamino)methylideneamino)imidazole-4-carboxamide isomerase | 1-(5-Phosphoribosyl)-5-[(5-phosphoribosylamino)methylideneamino]imidazole-4-carboxamide <-> 5-[(5-phospho-1-deoxyribulos-1-ylamino)methylideneamino]-1-(5-phosphoribosyl)imidazole-4-carboxamide | cytosol | 5.3.1.16 | k141_636_17 or k141_636_18 | -
IG3PS: Imidazole-glycerol-3-phosphate synthase | L-Glutamine + 5-[(5-phospho-1-deoxyribulos-1-ylamino)methylideneamino]-1-(5-phosphoribosyl)imidazole-4-carboxamide -> 5-Amino-1-(5-Phospho-D-ribosyl)imidazole-4-carboxamide + D-erythro-1-(Imidazol-4-yl)glycerol 3-phosphate + L-Glutamate + H+ | cytosol | 2.4.2.-, 4.1.3.- | k141_636_17 or k141_636_19 or (k141_636_17 and k141_636_19) | -
IGPDH: Imidazoleglycerol-phosphate dehydratase | D-erythro-1-(Imidazol-4-yl)glycerol 3-phosphate -> H2O + 3-(Imidazol-4-yl)-2-oxopropyl phosphate | cytosol | 4.2.1.19 | k141_2151_16 or k141_575_1 | -